One subsystem of P1_B11 (Mvgnu/glyclact), a genome-scale metabolic model of an organism or community that the file does not name: 21 reactions and 19 genes.
The model file names no subsystems; reactions are grouped by the subsystem or pathway that their identifiers have in BiGG, VMH, KEGG or MetaCyc, so a group may be only a fragment of its pathway.

1. 3-hydroxyisobutyryl-CoA hydrolase, EC 3.1.2.4
   (S)-3-Hydroxyisobutyryl-CoA + H2O => 3-Hydroxy-2-methylpropanoate + CoA + H+  (cytosol)

2. Acyl CoA dehydrogenase  isobutyryl CoA, EC 1.3.99.2
   2 Isobutyryl-CoA + O2 => 2 2-Methylprop-2-enoyl-CoA + 2 H2O  (cytosol)
   Genes: MHIAMECG_01139 or MHIAMECG_03179 or MHIAMECG_03579

3. Dihydroxy-acid dehydratase (2,3-dihydroxy-3-methylbutanoate), EC 4.2.1.9
   (R)-2,3-Dihydroxy-3-methylbutanoate => 3-Methyl-2-oxobutanoate + H2O  (cytosol)
   Genes: MHIAMECG_04167

4. 2-isopropylmalate synthase, EC 2.3.3.13
   3-Methyl-2-oxobutanoate + Acetyl-CoA + H2O => 3-Carboxy-3-hydroxy-4-methylpentanoate + CoA + H+  (cytosol)
   Genes: MHIAMECG_00392

5. 2-isopropylmalate hydratase, EC 4.2.1.33
   2-Isopropylmaleate + H2O <=> 3-Carboxy-3-hydroxy-4-methylpentanoate  (cytosol)
   Genes: MHIAMECG_00389 and MHIAMECG_00390

6. Valine dehydrogenase, EC 1.4.1.23, 1.4.1.9
   H2O + NAD+ + L-Valine <=> 3-Methyl-2-oxobutanoate + H+ + NADH + Ammonium  (cytosol)
   Genes: MHIAMECG_00033

7. Valine transaminase, EC 2.6.1.42, 2.6.1.6
   2-Oxoglutarate + L-Valine <=> 3-Methyl-2-oxobutanoate + L-Glutamate  (cytosol)
   Genes: MHIAMECG_01774 or MHIAMECG_03373 or MHIAMECG_03581

8. Valine-pyruvate aminotransferase, EC 2.6.1.66
   3-Methyl-2-oxobutanoate + L-Alanine <=> Pyruvate + L-Valine  (cytosol)
   Genes: MHIAMECG_00912

9. 2-aceto-2-hydroxybutanoate synthase, EC 2.2.1.6
   2-Oxobutanoate + H+ + Pyruvate => (S)-2-Aceto-2-hydroxybutanoate + CO2  (cytosol)
   Genes: MHIAMECG_00739 or (MHIAMECG_00394 and MHIAMECG_00395)

10. Ketol-acid reductoisomerase (2-Acetolactate), EC 1.1.1.86
   (S)-2-Aceto-2-hydroxybutanoate + H+ + NADPH <=> (R)-2,3-Dihydroxy-3-methylpentanoate + NADP+  (cytosol)
   Genes: MHIAMECG_00393

11. Dihydroxy-acid dehydratase (2,3-dihydroxy-3-methylpentanoate), EC 4.2.1.9
   (R)-2,3-Dihydroxy-3-methylpentanoate => (S)-3-Methyl-2-oxopentanoate + H2O  (cytosol)
   Genes: MHIAMECG_04167

12. Isoleucine transaminase, EC 2.6.1.42
   2-Oxoglutarate + L-Isoleucine <=> (S)-3-Methyl-2-oxopentanoate + L-Glutamate  (cytosol)
   Genes: MHIAMECG_01774 or MHIAMECG_03373

13. Leucine transaminase, EC 2.6.1.42, 2.6.1.6, 2.6.1.67
   2-Oxoglutarate + L-Leucine <=> 4-Methyl-2-oxopentanoate + L-Glutamate  (cytosol)
   Genes: MHIAMECG_01774 or MHIAMECG_03373

14. L leucine dehydrogenase, EC 1.4.1.9
   H2O + L-Leucine + NAD+ <=> 4-Methyl-2-oxopentanoate + H+ + NADH + Ammonium  (cytosol)
   Genes: MHIAMECG_00033

15. Acetolactate synthase, EC 2.2.1.6
   H+ + 2 Pyruvate => (S)-2-Acetolactate + CO2  (cytosol)
   Genes: MHIAMECG_00739 or (MHIAMECG_00394 and MHIAMECG_00395)

16. Ketol-acid reductoisomerase (2,3-dihydroxy-3-methylbutanoate), EC 1.1.1.383, 1.1.1.86
   (R)-2,3-Dihydroxy-3-methylbutanoate + NADP+ <=> (S)-2-Acetolactate + H+ + NADPH  (cytosol)
   Genes: MHIAMECG_00393

17. 3-isopropylmalate dehydrogenase, EC 1.1.1.85
   3-Carboxy-2-hydroxy-4-methylpentanoate + NAD+ => 3-Carboxy-4-methyl-2-oxopentanoate + H+ + NADH  (cytosol)
   Genes: MHIAMECG_00391

18. 2-Oxo-4-methyl-3-carboxypentanoate decarboxylation, EC 1.1.1.85
   3-Carboxy-4-methyl-2-oxopentanoate + H+ => 4-Methyl-2-oxopentanoate + CO2  (cytosol)
   Genes: none (spontaneous)

19. 3-isopropylmalate dehydratase, EC 4.2.1.33
   3-Carboxy-2-hydroxy-4-methylpentanoate <=> 2-Isopropylmaleate + H2O  (cytosol)
   Genes: MHIAMECG_00389 and MHIAMECG_00390

20. Methylmalonate semialdehyde dehydrogenase, EC 1.2.1.27
   2-Methyl-3-oxopropanoate + CoA + NAD+ => CO2 + NADH + Propanoyl-CoA  (cytosol)
   Genes: MHIAMECG_01881

21. L-threonine deaminase, EC 4.3.1.19
   L-Threonine => 2-Oxobutanoate + Ammonium  (cytosol)
   Genes: MHIAMECG_04176

Subsystem: Valine, leucine, and isoleucine metabolism